One subsystem of iML1515_old (hongzhonglu/AlphaGEM), a genome-scale metabolic model of Escherichia coli str. K-12 substr. MG1655: 366 reactions and 299 genes (part 1 of 2).

1. NMN transport via NMN glycohydrolase (periplasm), EC 3.2.2.14
   H2O [cytosol] + NMN [periplasm] -> alpha-D-Ribose 5-phosphate [cytosol] + H+ [cytosol] + Nicotinamide [cytosol]

2. pyruvate reversible transport via proton symport (periplasm)
   Pyruvate [periplasm] + H+ [periplasm] <-> Pyruvate [cytosol] + H+ [cytosol]

3. xanthine reversible transport (periplasm)
   Xanthine [periplasm] <-> Xanthine [cytosol]

4. sucrose transport via PEP:Pyr  (periplasm)
   Sucrose [periplasm] + Phosphoenolpyruvate [cytosol] -> Sucrose 6-phosphate [cytosol] + Pyruvate [cytosol]
   Genes: crr and ptsH and ptsI and murP

5. taurine transport via ABC system (periplasm), EC 3.6.3.36
   H2O [cytosol] + ATP [cytosol] + Taurine [periplasm] -> Taurine [cytosol] + H+ [cytosol] + ADP [cytosol] + Phosphate [cytosol]
   Genes: tauA and tauC and tauB

6. thymidine transport in via proton symport (periplasm)
   Thymidine [periplasm] + H+ [periplasm] -> H+ [cytosol] + Thymidine [cytosol]
   Genes: nupG or nupC

7. thymidine transport in via proton symport, reversible (periplasm)
   Thymidine [periplasm] + H+ [periplasm] <-> H+ [cytosol] + Thymidine [cytosol]
   Genes: xapB

8. 2-oxoglutarate reversible transport via symport (periplasm)
   2-Oxoglutarate [periplasm] + H+ [periplasm] <-> 2-Oxoglutarate [cytosol] + H+ [cytosol]
   Genes: kgtP

9. D-xylose transport in via proton symport (periplasm)
   D-Xylose [periplasm] + H+ [periplasm] -> H+ [cytosol] + D-Xylose [cytosol]
   Genes: xylE

10. thiamine transport via ABC system (periplasm)
   H2O [cytosol] + ATP [cytosol] + Thiamin [periplasm] -> Thiamin [cytosol] + H+ [cytosol] + ADP [cytosol] + Phosphate [cytosol]
   Genes: thiQ and thiB and thiP

11. trehalose transport via PEP:Pyr PTS (periplasm), EC 2.7.1.69
   Phosphoenolpyruvate [cytosol] + Trehalose [periplasm] -> alpha,alpha'-Trehalose 6-phosphate [cytosol] + Pyruvate [cytosol]
   Genes: crr and treB and ptsI and ptsH

12. uridine transport in via proton symport (periplasm)
   Uridine [periplasm] + H+ [periplasm] -> Uridine [cytosol] + H+ [cytosol]
   Genes: nupG or nupC

13. uridine transport in via proton symport, reversible (periplasm)
   Uridine [periplasm] + H+ [periplasm] <-> Uridine [cytosol] + H+ [cytosol]
   Genes: xapB

14. Xanthosine transport via proton symport (periplasm)
   Xanthosine [periplasm] + H+ [periplasm] <-> H+ [cytosol] + Xanthosine [cytosol]
   Genes: xapB

15. D-xylose transport via ABC system (periplasm)
   H2O [cytosol] + ATP [cytosol] + D-Xylose [periplasm] -> H+ [cytosol] + ADP [cytosol] + Phosphate [cytosol] + D-Xylose [cytosol]
   Genes: xylH and xylF and xylG

16. L-xylulose transport in via proton symport (periplasm)
   L-Xylulose [periplasm] + H+ [periplasm] -> L-Xylulose [cytosol] + H+ [cytosol]
   Genes: yiaM and yiaN and yiaO

17. Cob(1)alamin transport via ABC system (periplasm), EC 3.6.3.33
   Cob(I)alamin [periplasm] + H2O [cytosol] + ATP [cytosol] -> Cob(I)alamin [cytosol] + H+ [cytosol] + ADP [cytosol] + Phosphate [cytosol]
   Genes: btuD and btuF and btuC

18. acetoacetate transport via proton symport  (periplasm)
   Acetoacetate [periplasm] + H+ [periplasm] <-> Acetoacetate [cytosol] + H+ [cytosol]
   Genes: atoE

19. N-Acetyl-D-glucosamine transport via PEP:Pyr PTS  (periplasm)
   Phosphoenolpyruvate [cytosol] + N-Acetyl-D-glucosamine [periplasm] -> Pyruvate [cytosol] + N-Acetyl-D-glucosamine 6-phosphate [cytosol]
   Genes: (ptsI and crr and ptsH and ptsG) or (ptsH and ptsI and nagE)

20. N-acetyl-D-mannosamine transport via PTS  (periplasm)
   Phosphoenolpyruvate [cytosol] + N-Acetyl-D-mannosamine [periplasm] -> Pyruvate [cytosol] + N-Acetyl-D-mannosamine 6-phosphate [cytosol]
   Genes: ptsH and manY and ptsI and manX and manZ

21. N-acetylneuraminate proton symport (periplasm)
   H+ [periplasm] + N-Acetylneuraminate [periplasm] -> N-Acetylneuraminate [cytosol] + H+ [cytosol]
   Genes: nanT

22. M-diaminopimelic acid ABC transport (periplasm)
   H2O [cytosol] + ATP [cytosol] + meso-2,6-Diaminoheptanedioate [periplasm] -> meso-2,6-Diaminoheptanedioate [cytosol] + ADP [cytosol] + Phosphate [cytosol] + H+ [cytosol]

23. CO2 transporter via diffusion (periplasm)
   CO2 [periplasm] <-> CO2 [cytosol]
   Genes: none (spontaneous)

24. Dihydroxyacetone transport via facilitated diffusion (periplasm)
   Dihydroxyacetone [periplasm] <-> Dihydroxyacetone [cytosol]

25. L-ascorbate transport via PEP:Pyr PTS (periplasm)
   Phosphoenolpyruvate [cytosol] + L-Ascorbate [periplasm] -> Pyruvate [cytosol] + L-ascorbate-6-phosphate [cytosol]
   Genes: ulaC and ulaA and ptsH and ptsI and ulaB

26. L-asparagine reversible transport via proton symport (periplasm)
   L-Asparagine [periplasm] + H+ [periplasm] <-> L-Asparagine [cytosol] + H+ [cytosol]
   Genes: ansP

27. L-aspartate transport via ABC system (periplasm), EC 3.6.3.21
   H2O [cytosol] + L-Aspartate [periplasm] + ATP [cytosol] -> L-Aspartate [cytosol] + H+ [cytosol] + ADP [cytosol] + Phosphate [cytosol]
   Genes: gltJ and gltL and gltI and gltK

28. succinate:aspartate antiporter (periplasm)
   Succinate [cytosol] + L-Aspartate [periplasm] <-> L-Aspartate [cytosol] + Succinate [periplasm]
   Genes: dcuA or dcuB or dcuC

29. L-aspartate uptake via facillitated diffusion
   L-Aspartate [periplasm] <-> L-Aspartate [cytosol]
   Genes: dauA

30. succinate transport via proton symport (2 H) (periplasm)
   Succinate [periplasm] + 2 H+ [periplasm] -> Succinate [cytosol] + 2 H+ [cytosol]
   Genes: dctA or satP

31. succinate:fumarate antiporter (periplasm)
   Fumarate [periplasm] + Succinate [cytosol] <-> Succinate [periplasm] + Fumarate [cytosol]
   Genes: dcuB or dcuC or dcuA

32. fumarate transport via diffusion in (periplasm)
   Fumarate [periplasm] <-> Fumarate [cytosol]
   Genes: dauA

33. Tartrate/succinate antiporter (periplasm)
   L-tartrate [periplasm] + Succinate [cytosol] <-> Succinate [periplasm] + L-tartrate [cytosol]
   Genes: ttdT

34. Succintate transport via proton symport (3 H) (periplasm)
   Succinate [periplasm] + 3 H+ [periplasm] -> Succinate [cytosol] + 3 H+ [cytosol]
   Genes: dcuB or dcuA

35. Citrate transport via succinate antiport (periplasm)
   Succinate [cytosol] + Citrate [periplasm] -> Succinate [periplasm] + Citrate [cytosol]
   Genes: citT

36. citrate transport out via proton antiport (periplasm)
   H+ [periplasm] + Citrate [cytosol] -> Citrate [periplasm] + H+ [cytosol]

37. succinate:malate antiporter (periplasm)
   Succinate [cytosol] + L-Malate [periplasm] <-> Succinate [periplasm] + L-Malate [cytosol]
   Genes: dcuA or dcuB or dcuC

38. L-malate transport out via proton antiport (periplasm)
   L-Malate [cytosol] + H+ [periplasm] -> L-Malate [periplasm] + H+ [cytosol]

39. Malate transport via proton symport (2 H) (periplasm)
   L-Malate [periplasm] + 2 H+ [periplasm] -> L-Malate [cytosol] + 2 H+ [cytosol]
   Genes: dctA

40. Malate transport via proton symport (3 H) (periplasm)
   L-Malate [periplasm] + 3 H+ [periplasm] -> L-Malate [cytosol] + 3 H+ [cytosol]
   Genes: dcuB or dcuA

41. succinate:D-tartrate antiporter (periplasm)
   D-tartrate [periplasm] + Succinate [cytosol] <-> Succinate [periplasm] + D-tartrate [cytosol]
   Genes: dcuB

42. succinate transport via diffusion in (periplasm)
   Succinate [periplasm] <-> Succinate [cytosol]
   Genes: dauA

43. L-aspartate transport in via proton symport (periplasm)
   L-Aspartate [periplasm] + H+ [periplasm] -> L-Aspartate [cytosol] + H+ [cytosol]
   Genes: gltP

44. Aspartate transport via proton symport (2 H) (periplasm)
   L-Aspartate [periplasm] + 2 H+ [periplasm] -> L-Aspartate [cytosol] + 2 H+ [cytosol]
   Genes: dctA

45. L-asparate transport via proton symport (3 H) (periplasm)
   L-Aspartate [periplasm] + 3 H+ [periplasm] -> L-Aspartate [cytosol] + 3 H+ [cytosol]
   Genes: dcuA or dcuB

46. D-galactarte transport via proton symport, reversible (periplasm)
   D-Galactarate [periplasm] + H+ [periplasm] <-> H+ [cytosol] + D-Galactarate [cytosol]
   Genes: gudP or garP

47. D-galactose transport in via proton symport (periplasm)
   D-Galactose [periplasm] + H+ [periplasm] -> D-Galactose [cytosol] + H+ [cytosol]
   Genes: galP

48. D-sorbitol transport via PEP:Pyr PTS (periplasm)
   Phosphoenolpyruvate [cytosol] + D-Sorbitol [periplasm] -> Pyruvate [cytosol] + D-Sorbitol 6-phosphate [cytosol]
   Genes: ptsI and srlB and srlE and srlA and ptsH

49. acetaldehyde reversible transport (periplasm)
   Acetaldehyde [periplasm] <-> Acetaldehyde [cytosol]
   Genes: none (spontaneous)

50. acetate reversible transport via proton symport (periplasm)
   Acetate [periplasm] + H+ [periplasm] <-> Acetate [cytosol] + H+ [cytosol]
   Genes: satP

51. Na+/Acetate symport (periplasm)
   Sodium [periplasm] + Acetate [periplasm] -> Acetate [cytosol] + Sodium [cytosol]
   Genes: actP

52. adenine transport via proton symport (reversible) (periplasm)
   Adenine [periplasm] + H+ [periplasm] <-> Adenine [cytosol] + H+ [cytosol]
   Genes: xanP or adeP or adeQ

53. adenosine transport in via proton symport (periplasm)
   H+ [periplasm] + Adenosine [periplasm] -> Adenosine [cytosol] + H+ [cytosol]
   Genes: nupG or nupC

54. adenosine transport in via proton symport, reversible (periplasm)
   H+ [periplasm] + Adenosine [periplasm] <-> Adenosine [cytosol] + H+ [cytosol]
   Genes: xapB

55. D-allose transport via ABC system (periplasm)
   H2O [cytosol] + ATP [cytosol] + D-Allose [periplasm] -> D-Allose [cytosol] + H+ [cytosol] + ADP [cytosol] + Phosphate [cytosol]
   Genes: alsA and alsB and alsC

56. allantoin transport in via proton symport (periplasm)
   Allantoin [periplasm] + H+ [periplasm] <-> Allantoin [cytosol] + H+ [cytosol]
   Genes: allW

57. Guanine transport via diffusion (periplasm)
   Guanine [periplasm] <-> Guanine [cytosol]
   Genes: ghxQ or ghxP

58. Hypoxanthine transport (periplasm)
   Hypoxanthine [periplasm] <-> Hypoxanthine [cytosol]
   Genes: ghxP or ghxQ

59. Nicotinic acid uptake (periplasm)
   Nicotinate [periplasm] -> Nicotinate [cytosol]

60. Carnitine/butyrobetaine antiporter (periplasm)
   L-Carnitine [periplasm] + gamma-butyrobetaine [cytosol] -> L-Carnitine [cytosol] + gamma-butyrobetaine [periplasm]
   Genes: caiT

61. L-carnitine outward transport (H+ antiport)
   L-Carnitine [periplasm] + H+ [periplasm] <-> L-Carnitine [cytosol] + H+ [cytosol]
   Genes: proP

62. deoxyguanosine transport in via proton symport (periplasm)
   Deoxyguanosine [periplasm] + H+ [periplasm] -> Deoxyguanosine [cytosol] + H+ [cytosol]
   Genes: nupG

63. deoxyinosine transport in via proton symport (periplasm)
   Deoxyinosine [periplasm] + H+ [periplasm] -> Deoxyinosine [cytosol] + H+ [cytosol]
   Genes: nupG

64. deoxyuridine transport in via proton symport (periplasm)
   H+ [periplasm] + Deoxyuridine [periplasm] -> H+ [cytosol] + Deoxyuridine [cytosol]
   Genes: nupC or nupG

65. D-fructose transport via PEP:Pyr PTS (periplasm)
   Phosphoenolpyruvate [cytosol] + D-Fructose [periplasm] -> Pyruvate [cytosol] + D-Fructose 1-phosphate [cytosol]
   Genes: ptsH and fruA and fruB and ptsI

66. L-fucose transport via proton symport (periplasm)
   L-Fucose [periplasm] + H+ [periplasm] <-> L-Fucose [cytosol] + H+ [cytosol]
   Genes: fucP

67. Fumarate transport via proton symport (2 H) (periplasm)
   Fumarate [periplasm] + 2 H+ [periplasm] -> Fumarate [cytosol] + 2 H+ [cytosol]
   Genes: dctA

68. Fumarate transport via proton symport (3 H) (periplasm)
   Fumarate [periplasm] + 3 H+ [periplasm] -> Fumarate [cytosol] + 3 H+ [cytosol]
   Genes: dcuA or dcuB or dcuC

69. cytosine transport in via proton symport (periplasm)
   Cytosine [periplasm] + H+ [periplasm] -> Cytosine [cytosol] + H+ [cytosol]
   Genes: codB

70. Cyanate transport via proton symport (periplasm)
   Cyanate [periplasm] + H+ [periplasm] -> Cyanate [cytosol] + H+ [cytosol]
   Genes: cynX

71. cytidine transport in via proton symport (periplasm)
   Cytidine [periplasm] + H+ [periplasm] -> Cytidine [cytosol] + H+ [cytosol]
   Genes: nupC or nupG

72. cytidine transport in via proton symport, reversible (periplasm)
   Cytidine [periplasm] + H+ [periplasm] <-> Cytidine [cytosol] + H+ [cytosol]
   Genes: xapB

73. deoxyadenosine transport in via proton symport (periplasm)
   dad__2 [periplasm] + H+ [periplasm] -> dad__2 [cytosol] + H+ [cytosol]
   Genes: nupC or nupG

74. deoxycytidine transport in via proton symport (periplasm)
   Deoxycytidine [periplasm] + H+ [periplasm] -> Deoxycytidine [cytosol] + H+ [cytosol]
   Genes: nupC or nupG

75. 2-dehydro-3-deoxy-D-gluconate transport via proton symport, reversible (periplasm)
   2-Dehydro-3-deoxy-D-gluconate [periplasm] + H+ [periplasm] <-> 2-Dehydro-3-deoxy-D-gluconate [cytosol] + H+ [cytosol]
   Genes: kdgT

76. Cobinamide transport via ABC system (uptake, periplasm), EC 3.6.3.33
   Cobinamide [periplasm] + H2O [cytosol] + ATP [cytosol] -> Cobinamide [cytosol] + H+ [cytosol] + ADP [cytosol] + Phosphate [cytosol]
   Genes: btuC and btuF and btuD

77. Butyrate transport via proton symport, reversible (periplasm)
   Butyrate (n-C4:0) [periplasm] + H+ [periplasm] <-> Butyrate (n-C4:0) [cytosol] + H+ [cytosol]
   Genes: atoE

78. butanesulfonate transport via ABC system (periplasm)
   H2O [cytosol] + butanesulfonate [periplasm] + ATP [cytosol] -> butanesulfonate [cytosol] + H+ [cytosol] + ADP [cytosol] + Phosphate [cytosol]
   Genes: (ssuC and ssuB and ssuA) or (tauB and tauA and tauC)

79. ethanesulfonate transport via ABC system (periplasm)
   H2O [cytosol] + ATP [cytosol] + ethanesulfonate [periplasm] -> ethanesulfonate [cytosol] + H+ [cytosol] + ADP [cytosol] + Phosphate [cytosol]
   Genes: ssuC and ssuB and ssuA

80. enterochelin transport (secretion)
   H+ [periplasm] + Enterochelin [cytosol] -> Enterochelin [periplasm] + H+ [cytosol]
   Genes: entS

81. putrescine transport in via proton symport
   Putrescine [periplasm] + H+ [periplasm] -> Putrescine [cytosol] + H+ [cytosol]
   Genes: potE or puuP or plaP

82. putrescine/ornithine antiporter (periplasm)
   Putrescine [periplasm] + Ornithine [cytosol] <-> Putrescine [cytosol] + Ornithine [periplasm]
   Genes: potE

83. ornithine transport via ABC system (periplasm), EC 3.6.3.21
   H2O [cytosol] + ATP [cytosol] + Ornithine [periplasm] -> Ornithine [cytosol] + H+ [cytosol] + ADP [cytosol] + Phosphate [cytosol]
   Genes: hisM and hisQ and hisP and argT

84. arginine/ornithine antiporter (periplasm)
   Ornithine [cytosol] + L-Arginine [periplasm] <-> L-Arginine [cytosol] + Ornithine [periplasm]
   Genes: ydgI

85. Arginine/agmatine antiport (periplasm)
   Agmatine [cytosol] + L-Arginine [periplasm] <-> Agmatine [periplasm] + L-Arginine [cytosol]
   Genes: adiC

86. L-arginine transport out via proton antiport (cytoplasm to periplasm)
   L-Arginine [cytosol] + H+ [periplasm] -> H+ [cytosol] + L-Arginine [periplasm]
   Genes: argO

87. L-arginine transport via ABC system (periplasm), EC 3.6.3.21
   H2O [cytosol] + ATP [cytosol] + L-Arginine [periplasm] -> L-Arginine [cytosol] + H+ [cytosol] + ADP [cytosol] + Phosphate [cytosol]
   Genes: (hisQ and hisP and argT and hisM) or (artP and artJ and artI and artQ and artM)

88. sulfoacetate transport via ABC system (periplasm)
   H2O [cytosol] + sulfoacetate [periplasm] + ATP [cytosol] -> sulfoacetate [cytosol] + H+ [cytosol] + ADP [cytosol] + Phosphate [cytosol]
   Genes: ssuC and ssuB and ssuA

89. protoheme transport via ABC system (periplasm), EC 3.6.3.41
   H2O [cytosol] + ATP [cytosol] + Protoheme [cytosol] -> H+ [cytosol] + ADP [cytosol] + Phosphate [cytosol] + Protoheme [periplasm]
   Genes: ccmD and ccmC and ccmE and ccmB and ccmA

90. L-methionine S-oxide transport via ABC system (periplasm)
   metsox__S__L [periplasm] + ATP [cytosol] + H2O [cytosol] -> metsox__S__L [cytosol] + H+ [cytosol] + ADP [cytosol] + Phosphate [cytosol]

91. cronobetaine outward transport (H+ antiport)
   crotonobetaine [periplasm] + H+ [periplasm] <-> H+ [cytosol] + crotonobetaine [cytosol]
   Genes: proP

92. phenylacetaldehyde reversible transport via proton symport (periplasm)
   Phenylacetaldehyde [periplasm] + H+ [periplasm] <-> H+ [cytosol] + Phenylacetaldehyde [cytosol]

93. Lipoate transport via proton symport (periplasm)
   Lipoate [periplasm] + H+ [periplasm] -> Lipoate [cytosol] + H+ [cytosol]

94. Na+/myo-inositol symporter (periplasm)
   Sodium [periplasm] + myo-Inositol [periplasm] -> Sodium [cytosol] + myo-Inositol [cytosol]
   Genes: yidK

95. L-methionine R-oxide transport via ABC system (periplasm)
   H2O [cytosol] + ATP [cytosol] + metsox__R__L [periplasm] -> H+ [cytosol] + ADP [cytosol] + metsox__R__L [cytosol] + Phosphate [cytosol]

96. formaldehyde transport via diffusion (periplasm)
   Formaldehyde [periplasm] <-> Formaldehyde [cytosol]
   Genes: none (spontaneous)

97. isethionate transport via ABC system (periplasm)
   H2O [cytosol] + ATP [cytosol] + Isethionic acid [periplasm] -> Isethionic acid [cytosol] + H+ [cytosol] + ADP [cytosol] + Phosphate [cytosol]
   Genes: (tauA and tauB and tauC) or (ssuB and ssuC and ssuA)

98. methanesulfonate transport via ABC system (periplasm)
   H2O [cytosol] + ATP [cytosol] + methanesulfonate [periplasm] -> methanesulfonate [cytosol] + ADP [cytosol] + Phosphate [cytosol] + H+ [cytosol]
   Genes: ssuB and ssuA and ssuC

99. shikimate transport in via proton symport (periplasm)
   H+ [periplasm] + Shikimate [periplasm] -> Shikimate [cytosol] + H+ [cytosol]
   Genes: shiA

100. coprogen transport via ABC system (periplasm)
   H2O [cytosol] + ATP [cytosol] + coprogen [periplasm] -> coprogen [cytosol] + ADP [cytosol] + Phosphate [cytosol] + H+ [cytosol]
   Genes: fhuC and fhuB and fhuD

101. L-idonate transport via proton symport, reversible (periplasm), EC 3.6.3
   L-Idonate [periplasm] + H+ [periplasm] <-> L-Idonate [cytosol] + H+ [cytosol]
   Genes: idnT

102. L-Lyxose transport via proton symport (periplasm)
   L-Lyxose [periplasm] + H+ [periplasm] -> H+ [cytosol] + L-Lyxose [cytosol]
   Genes: rhaT

103. L-lactate reversible transport via proton symport (periplasm)
   H+ [periplasm] + L-Lactate [periplasm] <-> L-Lactate [cytosol] + H+ [cytosol]
   Genes: lldP or glcA

104. maltose transport via ABC system (periplasm), EC 3.6.3.19
   H2O [cytosol] + ATP [cytosol] + Maltose [periplasm] -> H+ [cytosol] + ADP [cytosol] + Maltose [cytosol] + Phosphate [cytosol]
   Genes: malF and malK and malG and malE

105. maltohexaose transport via ABC system (periplasm)
   H2O [cytosol] + ATP [cytosol] + Maltohexaose [periplasm] -> Maltohexaose [cytosol] + H+ [cytosol] + ADP [cytosol] + Phosphate [cytosol]
   Genes: malE and malG and malF and malK

106. maltopentaose transport via ABC system (periplasm)
   H2O [cytosol] + ATP [cytosol] + Maltopentaose [periplasm] -> H+ [cytosol] + ADP [cytosol] + Maltopentaose [cytosol] + Phosphate [cytosol]
   Genes: malK and malG and malF and malE

107. Maltotriose transport via ABC system (periplasm), EC 3.6.3
   H2O [cytosol] + ATP [cytosol] + Maltotriose [periplasm] -> H+ [cytosol] + ADP [cytosol] + Phosphate [cytosol] + Maltotriose [cytosol]
   Genes: malE and malK and malF and malG

108. maltotetraose transport via ABC system (periplasm), EC 3.6.3
   H2O [cytosol] + ATP [cytosol] + Maltotetraose [periplasm] -> Maltotetraose [cytosol] + H+ [cytosol] + ADP [cytosol] + Phosphate [cytosol]
   Genes: malF and malG and malE and malK

109. Mannose-6-phosphate transport via phosphate antiport (periplasm)
   D-Mannose 6-phosphate [periplasm] + 2 Phosphate [cytosol] -> 2 Phosphate [periplasm] + D-Mannose 6-phosphate [cytosol]
   Genes: uhpT

110. 2-O-alpha-mannosyl-D-glycerate transport via PEP:Pyr PTS (periplasm)
   Phosphoenolpyruvate [cytosol] + 2(alpha-D-Mannosyl)-D-glycerate [periplasm] -> 2(alpha-D-Mannosyl-6-phosphate)-D-glycerate [cytosol] + Pyruvate [cytosol]
   Genes: ptsH and mngA and ptsI

111. L-rhamnose transport via proton symport (periplasm)
   L-Rhamnose [periplasm] + H+ [periplasm] -> L-Rhamnose [cytosol] + H+ [cytosol]
   Genes: rhaT

112. mannitol transport via PEP:Pyr PTS (periplasm)
   Phosphoenolpyruvate [cytosol] + D-Mannitol [periplasm] -> Pyruvate [cytosol] + D-Mannitol 1-phosphate [cytosol]
   Genes: (ptsH and mtlA and ptsI) or (ptsH and cmtB and cmtA and ptsI) or (ptsH and srlB and srlA and srlE and ptsI)

113. NMN permease (periplasm)
   NMN [periplasm] -> NMN [cytosol]
   Genes: pnuC

114. Pantothenate sodium symporter (periplasm)
   Sodium [periplasm] + (R)-Pantothenate [periplasm] -> Sodium [cytosol] + (R)-Pantothenate [cytosol]
   Genes: panF

115. D-methionine transport via ABC system (periplasm)
   H2O [cytosol] + ATP [cytosol] + D-Methionine [periplasm] -> H+ [cytosol] + ADP [cytosol] + Phosphate [cytosol] + D-Methionine [cytosol]
   Genes: metI and metN and metQ

116. L-proline transport via ABC system (periplasm)
   H2O [cytosol] + ATP [cytosol] + L-Proline [periplasm] -> L-Proline [cytosol] + H+ [cytosol] + ADP [cytosol] + Phosphate [cytosol]
   Genes: proV and proW and proX

117. L-proline reversible transport via proton symport (periplasm)
   L-Proline [periplasm] + H+ [periplasm] <-> L-Proline [cytosol] + H+ [cytosol]
   Genes: proP or proY

118. Na+/Proline-L symporter (periplasm)
   Sodium [periplasm] + L-Proline [periplasm] -> L-Proline [cytosol] + Sodium [cytosol]
   Genes: putP

119. putrescine transport via ABC system (periplasm), EC 3.6.3.31
   H2O [cytosol] + ATP [cytosol] + Putrescine [periplasm] -> H+ [cytosol] + ADP [cytosol] + Putrescine [cytosol] + Phosphate [cytosol]
   Genes: (potF and potG and potI and potH) or (ydcS and ydcU and ydcT and ydcV) or (potB and potA and potC and potD)

120. Adenosylcobalamin transport via ABC system (periplasm)
   H2O [cytosol] + ATP [cytosol] + Adenosylcobalamin [periplasm] -> Adenosylcobalamin [cytosol] + H+ [cytosol] + ADP [cytosol] + Phosphate [cytosol]
   Genes: btuD and btuF and btuC

121. L-carnitine transport via ABC system (periplasm)
   H2O [cytosol] + ATP [cytosol] + L-Carnitine [periplasm] -> L-Carnitine [cytosol] + H+ [cytosol] + ADP [cytosol] + Phosphate [cytosol]
   Genes: proX and proV and proW

122. crotonobetaine transport via ABC system (periplasm)
   H2O [cytosol] + ATP [cytosol] + crotonobetaine [periplasm] -> H+ [cytosol] + ADP [cytosol] + Phosphate [cytosol] + crotonobetaine [cytosol]
   Genes: proW and proV and proX

123. D-ribose transport via ABC system (periplasm), EC 3.6.3.17
   H2O [cytosol] + ATP [cytosol] + D-Ribose [periplasm] -> H+ [cytosol] + ADP [cytosol] + Phosphate [cytosol] + D-Ribose [cytosol]
   Genes: (ytfT and ytfQ and ytfR and yjfF) or (rbsC and rbsB and rbsA and rbsD) or (alsB and alsC and alsA)

124. S-methylmethionine permease (periplasm)
   S-Methyl-L-methionine [periplasm] + H+ [periplasm] -> S-Methyl-L-methionine [cytosol] + H+ [cytosol]
   Genes: mmuP

125. L-glutamine transport via ABC system (periplasm), EC 3.6.3.21
   H2O [cytosol] + ATP [cytosol] + L-Glutamine [periplasm] -> H+ [cytosol] + ADP [cytosol] + Phosphate [cytosol] + L-Glutamine [cytosol]
   Genes: glnH and glnQ and glnP

126. L-glutamate transport via ABC system (periplasm), EC 3.6.3.21
   H2O [cytosol] + ATP [cytosol] + L-Glutamate [periplasm] -> L-Glutamate [cytosol] + H+ [cytosol] + ADP [cytosol] + Phosphate [cytosol]
   Genes: gltK and gltI and gltJ and gltL

127. 4-aminobutyrate/glutamate antiport (periplasm)
   L-Glutamate [periplasm] + 4-Aminobutanoate [cytosol] <-> L-Glutamate [cytosol] + 4-Aminobutanoate [periplasm]
   Genes: gadC

128. 4-aminobutyrate transport in via proton symport (periplasm)
   4-Aminobutanoate [periplasm] + H+ [periplasm] -> H+ [cytosol] + 4-Aminobutanoate [cytosol]
   Genes: gabP

129. L-glutamate transport via proton symport, reversible (periplasm)
   L-Glutamate [periplasm] + H+ [periplasm] <-> L-Glutamate [cytosol] + H+ [cytosol]
   Genes: gltP

130. Na+/glutamate symport (periplasm)
   Sodium [periplasm] + L-Glutamate [periplasm] -> L-Glutamate [cytosol] + Sodium [cytosol]
   Genes: gltS

131. Glyceraldehyde facilitated diffusion (periplasm)
   D-Glyceraldehyde [periplasm] <-> D-Glyceraldehyde [cytosol]
   Genes: glpF

132. 1,4-alpha-D-glucan transport via ABC system (periplasm)
   1,4-alpha-D-glucan [periplasm] + H2O [cytosol] + ATP [cytosol] -> 1,4-alpha-D-glucan [cytosol] + H+ [cytosol] + ADP [cytosol] + Phosphate [cytosol]
   Genes: malG and malE and malK and malF

133. D-fructuronate transport via proton symport, reversible (periplasm)
   D-Fructuronate [periplasm] + H+ [periplasm] <-> D-Fructuronate [cytosol] + H+ [cytosol]
   Genes: gntP

134. D-glycerate transport via proton symport, reversible (periplasm)
   H+ [periplasm] + (R)-Glycerate [periplasm] <-> (R)-Glycerate [cytosol] + H+ [cytosol]
   Genes: garP or gudP

135. Glycerol-3-phosphate : phosphate antiporter (periplasm)
   Glycerol 3-phosphate [periplasm] + Phosphate [cytosol] -> Phosphate [periplasm] + Glycerol 3-phosphate [cytosol]
   Genes: glpT

136. glycolate transport via sodium symport (periplasm)
   Glycolate [periplasm] + Sodium [periplasm] -> Sodium [cytosol] + Glycolate [cytosol]
   Genes: actP

137. glycolate transport via proton symport, reversible (periplasm)
   Glycolate [periplasm] + H+ [periplasm] <-> Glycolate [cytosol] + H+ [cytosol]
   Genes: lldP or glcA

138. glycerol transport via channel (periplasm)
   Glycerol [cytosol] <-> Glycerol [periplasm]
   Genes: glpF (can also be spontaneous)

139. H2O transport via diffusion (periplasm)
   H2O [periplasm] <-> H2O [cytosol]
   Genes: aqpZ (can also be spontaneous)

140. 3-hydroxycinnamic acid transport via proton symport, reversible (periplasm)
   3-hydroxycinnamic acid [periplasm] + H+ [periplasm] <-> H+ [cytosol] + 3-hydroxycinnamic acid [cytosol]
   Genes: mhpT

141. L-histidine transport via ABC system (periplasm), EC 3.6.3.21
   H2O [cytosol] + L-Histidine [periplasm] + ATP [cytosol] -> L-Histidine [cytosol] + H+ [cytosol] + ADP [cytosol] + Phosphate [cytosol]
   Genes: hisM and hisP and hisQ and hisJ

142. L-histidine reversible transport via proton symport (periplasm)
   L-Histidine [periplasm] + H+ [periplasm] <-> L-Histidine [cytosol] + H+ [cytosol]
   Genes: aroP

143. Galactitol transport via PEP:Pyr PTS (periplasm)
   Phosphoenolpyruvate [cytosol] + Galactitol [periplasm] -> Pyruvate [cytosol] + Galactitol 1-phosphate [cytosol]
   Genes: gatC and ptsH and gatA and gatB and ptsI

144. D-galacturonate transport via proton symport, reversible (periplasm)
   H+ [periplasm] + D-Galacturonate [periplasm] <-> D-Galacturonate [cytosol] + H+ [cytosol]
   Genes: exuT

145. D-gluconate transport via proton symport, reversible (periplasm)
   D-Gluconate [periplasm] + H+ [periplasm] <-> D-Gluconate [cytosol] + H+ [cytosol]
   Genes: gntP or gntU or gntT or idnT

146. D-glucose transport via PEP:Pyr PTS (periplasm)
   Phosphoenolpyruvate [cytosol] + D-Glucose [periplasm] -> Pyruvate [cytosol] + D-Glucose 6-phosphate [cytosol]
   Genes: (malX and ptsH and crr and ptsI) or (ptsG and ptsI and ptsH and crr) or (manZ and ptsH and manY and manX and ptsI)

147. D-glucarate transport via proton symport, reversible (periplasm)
   H+ [periplasm] + D-Glucarate [periplasm] <-> D-Glucarate [cytosol] + H+ [cytosol]
   Genes: garP or gudP

148. D-glucose transport in via proton symport (periplasm)
   D-Glucose [periplasm] + H+ [periplasm] -> D-Glucose [cytosol] + H+ [cytosol]
   Genes: galP

149. D-glucuronate transport via proton symport, reversible (periplasm)
   H+ [periplasm] + D-Glucuronate [periplasm] <-> D-Glucuronate [cytosol] + H+ [cytosol]
   Genes: kdgT or exuT

150. N-acetylmuramate transport via PEP:Pyr PTS (periplasm)
   Phosphoenolpyruvate [cytosol] + N-Acetylmuramate [periplasm] -> N-acetylmuramate 6-phosphate [cytosol] + Pyruvate [cytosol]
   Genes: crr and ptsI and ptsH and murP

151. Urea transport via facilitate diffusion (periplasm)
   Urea [periplasm] <-> Urea [cytosol]
   Genes: glpF

152. xanthine transport in via proton symport (periplasm)
   H+ [periplasm] + Xanthine [periplasm] -> Xanthine [cytosol] + H+ [cytosol]
   Genes: xanQ or xanP or uacT

153. sn-Glycerol 3-phosphate transport via ABC system (periplasm), EC 3.6.3.20
   ATP [cytosol] + H2O [cytosol] + Glycerol 3-phosphate [periplasm] -> Glycerol 3-phosphate [cytosol] + H+ [cytosol] + ADP [cytosol] + Phosphate [cytosol]
   Genes: ugpA and ugpE and ugpB and ugpC

154. 3-phenylpropionate transport via proton symport, reversible (periplasm)
   Phenylpropanoate [periplasm] + H+ [periplasm] <-> Phenylpropanoate [cytosol] + H+ [cytosol]
   Genes: hcaT

155. aerobactin transport via ABC system (periplasm)
   arbtn__fe3 [periplasm] + H2O [cytosol] + ATP [cytosol] -> arbtn__fe3 [cytosol] + H+ [cytosol] + ADP [cytosol] + Phosphate [cytosol]
   Genes: fhuC and fhuB and fhuD

156. arsenite efflux via ATP hydrolysis (periplasm), EC 3.6.3.16
   H2O [cytosol] + ATP [cytosol] + arsenite [cytosol] -> arsenite [periplasm] + H+ [cytosol] + ADP [cytosol] + Phosphate [cytosol]
   Genes: arsB

157. D-galactose transport via ABC system (periplasm), EC 3.6.3.17
   H2O [cytosol] + ATP [cytosol] + D-Galactose [periplasm] -> D-Galactose [cytosol] + H+ [cytosol] + ADP [cytosol] + Phosphate [cytosol]
   Genes: (mglC and mglA and mglB) or (ytfQ and ytfT and ytfR and yjfF)

158. guanine transport in via proton symport (periplasm)
   Guanine [periplasm] + H+ [periplasm] -> Guanine [cytosol] + H+ [cytosol]
   Genes: xanP

159. 3-(3-hydroxyphenyl)propionate transport via proton symport, reversible (periplasm)
   3-(3-hydroxy-phenyl)propionate [periplasm] + H+ [periplasm] <-> 3-(3-hydroxy-phenyl)propionate [cytosol] + H+ [cytosol]
   Genes: mhpT

160. h2s transport (periplasm)
   Hydrogen sulfide [cytosol] -> Hydrogen sulfide [periplasm]
   Genes: none (spontaneous)

161. D-mannose transport via PEP:Pyr PTS (periplasm)
   Phosphoenolpyruvate [cytosol] + D-Mannose [periplasm] -> Pyruvate [cytosol] + D-Mannose 6-phosphate [cytosol]
   Genes: manZ and manY and manX and ptsI and ptsH

162. cellobiose transport via PEP:Pyr PTS
   Phosphoenolpyruvate [cytosol] + cellobiose [extracellular space] -> Pyruvate [cytosol] + 6-Phospho-beta-D-glucosyl-(1,4)-D-glucose [cytosol]
   Genes: (ascF and ptsI and ptsH) or (ptsI and (chbB and chbC and chbA) and ptsH)

163. maltose transport via PEP:Pyr PTS (periplasm)
   Phosphoenolpyruvate [cytosol] + Maltose [periplasm] -> Pyruvate [cytosol] + Maltose 6'-phosphate [cytosol]
   Genes: malX and crr and ptsH and ptsI

164. Fructose transport via PEP:Pyr PTS (f6p generating) (periplasm)
   Phosphoenolpyruvate [cytosol] + D-Fructose [periplasm] -> Pyruvate [cytosol] + D-Fructose 6-phosphate [cytosol]
   Genes: manY and manX and ptsI and manZ and ptsH

165. Glucose-6-phosphate transport via phosphate antiport (periplasm)
   D-Glucose 6-phosphate [periplasm] + 2 Phosphate [cytosol] -> 2 Phosphate [periplasm] + D-Glucose 6-phosphate [cytosol]
   Genes: uhpT

166. D-cysteine uptake via ABC system (periplasm)
   H2O [cytosol] + ATP [cytosol] + D-Cysteine [periplasm] -> H+ [cytosol] + ADP [cytosol] + D-Cysteine [cytosol] + Phosphate [cytosol]

167. D-glucose transport via ABC system (periplasm), EC 3.6.3.17
   H2O [cytosol] + ATP [cytosol] + D-Glucose [periplasm] -> H+ [cytosol] + ADP [cytosol] + D-Glucose [cytosol] + Phosphate [cytosol]
   Genes: mglA and mglC and mglB

168. L-homoserineserine efflux via proton symport
   L-Homoserine [cytosol] + H+ [periplasm] -> L-Homoserine [periplasm] + H+ [cytosol]
   Genes: rhtA or rhtB

169. O-Acetyl-L-serine export via facilitated transport
   O-Acetyl-L-serine [cytosol] -> O-Acetyl-L-serine [periplasm]
   Genes: eamB or eamA

170. 2-Acyl-sn-glycero-3-phosphoethanolamine (n-C12:0) transporter via facilitated diffusion (periplasm)
   2-Acyl-sn-glycero-3-phosphoethanolamine (n-C12:0) [periplasm] -> 2-Acyl-sn-glycero-3-phosphoethanolamine (n-C12:0) [cytosol]
   Genes: lplT

171. sn-glycerol-3-phosphoglycerol transport via ABC system (periplasm)
   H2O [cytosol] + ATP [cytosol] + Glycerophosphoglycerol [periplasm] -> Glycerophosphoglycerol [cytosol] + H+ [cytosol] + ADP [cytosol] + Phosphate [cytosol]
   Genes: ugpC and ugpE and ugpB and ugpA

172. sn-glycerol-3-phosphoethanolamine transport via ABC system (periplasm)
   sn-Glycero-3-phospho-1-inositol [periplasm] + H2O [cytosol] + ATP [cytosol] -> sn-Glycero-3-phospho-1-inositol [cytosol] + H+ [cytosol] + ADP [cytosol] + Phosphate [cytosol]
   Genes: ugpC and ugpE and ugpB and ugpA

173. sn-glycerol-3-phosphoserine transport via ABC system (periplasm)
   H2O [cytosol] + ATP [cytosol] + Glycerophosphoserine [periplasm] -> Glycerophosphoserine [cytosol] + ADP [cytosol] + H+ [cytosol] + Phosphate [cytosol]
   Genes: ugpC and ugpE and ugpB and ugpA

174. 2-Acyl-sn-glycero-3-phosphatidate (n-C12:0) transporter via facilitated diffusion (periplasm)
   2-dodecanoyl-sn-glycerol 3-phosphate [periplasm] -> 2-dodecanoyl-sn-glycerol 3-phosphate [cytosol]
   Genes: lplT

175. 2-Acyl-sn-glycero-3-phosphoglycerol (n-C18:0) transporter via facilitated diffusion (periplasm)
   2-Acyl-sn-glycero-3-phosphoglycerol (n-C18:0) [periplasm] -> 2-Acyl-sn-glycero-3-phosphoglycerol (n-C18:0) [cytosol]
   Genes: lplT

176. D-alanyl-D-alanine (DalaDala) transport via ABC system (periplasm)
   H2O [cytosol] + ATP [cytosol] + D-Alanyl-D-alanine [periplasm] -> H+ [cytosol] + ADP [cytosol] + Phosphate [cytosol] + D-Alanyl-D-alanine [cytosol]
   Genes: (dppA and dppC and dppB and dppF and dppD) or (ddpA and ddpB and ddpF and ddpC and ddpD)

177. hexanoate transport via proton symport, reversible (periplasm)
   Hexanoate (n-C6:0) [periplasm] + H+ [periplasm] <-> Hexanoate (n-C6:0) [cytosol] + H+ [cytosol]
   Genes: atoE

178. sn-glycerol-3-phosphoethanolamine transport via ABC system (periplasm)
   H2O [cytosol] + ATP [cytosol] + sn-Glycero-3-phosphoethanolamine [periplasm] -> sn-Glycero-3-phosphoethanolamine [cytosol] + H+ [cytosol] + ADP [cytosol] + Phosphate [cytosol]
   Genes: ugpC and ugpE and ugpB and ugpA

179. sn-glycerol-3-phosphocholine transport via ABC system (periplasm)
   H2O [cytosol] + ATP [cytosol] + sn-Glycero-3-phosphocholine [periplasm] -> sn-Glycero-3-phosphocholine [cytosol] + ADP [cytosol] + Phosphate [cytosol] + H+ [cytosol]
   Genes: ugpC and ugpE and ugpB and ugpA

180. L-Prolinylglycine (Pro-Gly) transport via ABC system (periplasm)
   H2O [cytosol] + ATP [cytosol] + L-Prolinylglycine [periplasm] -> L-Prolinylglycine [cytosol] + H+ [cytosol] + ADP [cytosol] + Phosphate [cytosol]
   Genes: dppA and dppC and dppF and dppD and dppB

181. 2-Acyl-sn-glycero-3-phosphoglycerol (n-C14:0) transporter via facilitated diffusion (periplasm)
   2-Acyl-sn-glycero-3-phosphoglycerol (n-C14:0) [periplasm] -> 2-Acyl-sn-glycero-3-phosphoglycerol (n-C14:0) [cytosol]
   Genes: lplT

182. 2-Acyl-sn-glycero-3-phosphoglycerol (n-C16:0) transporter via facilitated diffusion (periplasm)
   2-Acyl-sn-glycero-3-phosphoglycerol (n-C16:0) [periplasm] -> 2-Acyl-sn-glycero-3-phosphoglycerol (n-C16:0) [cytosol]
   Genes: lplT

183. 2-Acyl-sn-glycero-3-phosphoglycerol (n-C14:1) transporter via facilitated diffusion (periplasm)
   2-Acyl-sn-glycero-3-phosphoglycerol (n-C14:1) [periplasm] -> 2-Acyl-sn-glycero-3-phosphoglycerol (n-C14:1) [cytosol]
   Genes: lplT

184. 2-Acyl-sn-glycero-3-phosphoglycerol (n-C16:1) transporter via facilitated diffusion (periplasm)
   2-Acyl-sn-glycero-3-phosphoglycerol (n-C16:1) [periplasm] -> 2-Acyl-sn-glycero-3-phosphoglycerol (n-C16:1) [cytosol]
   Genes: lplT

185. 2-Acyl-sn-glycero-3-phosphoglycerol (n-C18:1) transporter via facilitated diffusion (periplasm)
   2-Acyl-sn-glycero-3-phosphoglycerol (n-C18:1) [periplasm] -> 2-Acyl-sn-glycero-3-phosphoglycerol (n-C18:1) [cytosol]
   Genes: lplT

186. phosphatidylglycerol transport via ABC system (n-C16:1, periplasm)
   H2O [cytosol] + ATP [cytosol] + Phosphatidylglycerol (dihexadec-9-enoyl, n-C16:1) [cytosol] -> Phosphatidylglycerol (dihexadec-9-enoyl, n-C16:1) [periplasm] + H+ [cytosol] + ADP [cytosol] + Phosphate [cytosol]
   Genes: msbA

Subsystem: Transport, Inner Membrane